AGORA2 Acinetobacter baumannii NIPH 190: Cell wall biosynthesis
Organism: Acinetobacter baumannii NIPH 190
34 reactions and 22 genes.

- Ethanolamine => Acetaldehyde + Ammonium in the cytosol. Ethanolamine ammonia-lyase (EC 4.3.1.7), encoded by F962_RS12525 or F962_RS12520.
- Acetyl-CoA + D-Glucosamine 1-phosphate => N-Acetyl-D-glucosamine 1-phosphate + CoA + H+ in the cytosol. glucosamine-1-phosphate N-acetyltransferase (EC 2.3.1.157), encoded by 1217640.3.101_5_4.peg.
- ATP + Ammonium + Undecaprenyl-diphospho-N-acetylmuramoyl-(N-acetylglucosamine)-L-alanyl-D-glutamyl-L-lysyl-D-alanyl-D-alanine => ADP + H+ + phosphate + Undecaprenyl-diphospho-N-acetylmuramoyl-(N-acetylglucosamine)-L-alanyl-D-glutaminyl-L-lysyl-D-alanyl-D-alanine in the cytosol. glutamine synthetase (uaaAgld) (EC 6.3.1.2), encoded by F962_RS11315.
- 3-hydroxyadipyl-CoA + NAD+ => 2 H+ + NADH + 3-Oxoadipyl-CoA in the cytosol. 3-hydroxybutyryl-CoA dehydrogenase (EC 1.1.1.157), no gene assigned.
- Glycerol 3-phosphate + fa6coa,Iso-C16:0 CoA Isohexadecanoyl-CoA <=> 1-hexadecanoyl-sn-glycerol 3-phosphate + CoA in the cytosol. Hexadecanoyl(palmitoyl)-glycerol-3-phosphate O-acyltransferase, encoded by F962_RS07440.
- D-Glucosamine 1-phosphate <=> D-Glucosamine 6-phosphate in the cytosol. phosphoglucosamine mutase (EC 5.4.2.10), encoded by 1217640.3.172_3.peg.
- Prenol-45n teichoic acid + 45 UDPglucose <=> 45 H+ + Prenol-45n teichoic acid-glucose substituted + 45 UDP in the cytosol. Polyglycerol-phosphate alpha-glucosyltransferase, encoded by F962_RS08155 or F962_RS22685 or F962_RS09225 or F962_RS22695.
- Glycerol 3-phosphate + Stearoyl-CoA (n-C18:0CoA) => 1-octadecanoyl-sn-glycerol 3-phosphate + CoA in the cytosol. Stearoyl-glycerol-3-phosphate O-acyltransferase, encoded by F962_RS07440.
- Glycerol 3-phosphate + Tetradecanoyl-CoA (n-C14:0CoA) <=> 1-tetradecanoyl-sn-glycerol 3-phosphate + CoA in the cytosol. Tetradecanoyl-CoA(myristoyl)-glycerol-3-phosphate O-acyltransferase, encoded by F962_RS07440.
- dTDP-4-dehydro-6-deoxy-alpha-D-glucose(2-) => dTDP-4-dehydro-6-deoxy-L-mannose(2-) in the cytosol. DTDP-4-Dehydrorhamnose 3, 5-Epimerase (EC 5.1.3.13), encoded by F962_RS08180.
- Myristoyllipoteichoic acid (n=24), linked, unsubstituted + 24 UDPglucose <=> 24 H+ + Myristoyllipoteichoic acid (n=24), linked, glucose substituted + 24 UDP in the cytosol. Myristoyl-lipoteichoic acid synthesis n=24 linked glucose substituted, encoded by F962_RS09225 or F962_RS22695 or F962_RS08155 or F962_RS22685.
- Palmitoyllipoteichoic acid (n=24), linked, unsubstituted + 24 UDPglucose <=> 24 H+ + Palmitoyllipoteichoic acid (n=24), linked, glucose substituted + 24 UDP in the cytosol. Palmitoyl-lipoteichoic acid synthesis n=24 linked glucose substituted, encoded by F962_RS22685 or F962_RS08155 or F962_RS22695 or F962_RS09225.
- Stearoyllipoteichoic acid (n=24), linked, unsubstituted + 24 UDPglucose <=> 24 H+ + Stearoyllipoteichoic acid (n=24), linked, glucose substituted + 24 UDP in the cytosol. Stearoyl-lipoteichoic acsd synthesis n=24 linked glucose substituted, encoded by F962_RS08155 or F962_RS22685 or F962_RS09225 or F962_RS22695.
- Anteisopentadecanoyllipoteichoic acid (n=24), linked, unsubstituted + 24 UDPglucose <=> Anteisopentadecanoyllipoteichoic acid (n=24), linked, glucose substituted + 24 H+ + 24 UDP in the cytosol. Anteisopentadecanoyl-lipoteichoic acid synthesis n=24 linked glucose substituted, encoded by F962_RS22685 or F962_RS08155 or F962_RS22695 or F962_RS09225.
- Anteisoheptadecanoyllipoteichoic acid (n=24), linked, unsubstituted + 24 UDPglucose <=> Anteisoheptadecanoyllipoteichoic acid (n=24), linked, glucose substituted + 24 H+ + 24 UDP in the cytosol. Anteisoheptadecanoyl-lipoteichoic acid synthesis n=24 linked glucose substituted, encoded by F962_RS08155 or F962_RS22685 or F962_RS09225 or F962_RS22695.
- Isotetradecanoyllipoteichoic acid (n=24), linked, unsubstituted + 24 UDPglucose <=> 24 H+ + Isotetradecanoyllipoteichoic acid (n=24), linked, glucose substituted + 24 UDP in the cytosol. Isotetradecanoyl-lipoteichoic acid synthesis n=24 linked glucose substituted, encoded by F962_RS22685 or F962_RS08155 or F962_RS22695 or F962_RS09225.
- Isopentadecanoyllipoteichoic acid (n=24), linked, unsubstituted + 24 UDPglucose <=> 24 H+ + Isopentadecanoyllipoteichoic acid (n=24), linked, glucose substituted + 24 UDP in the cytosol. Isopentadecanoyl-lipoteichoic acid synthesis n=24 linked glucose substituted, encoded by F962_RS09225 or F962_RS22695 or F962_RS08155 or F962_RS22685.
- Isohexadecanoyllipoteichoic acid (n=24), linked, unsubstituted + 24 UDPglucose <=> 24 H+ + Isohexadecanoyllipoteichoic acid (n=24), linked, glucose substituted + 24 UDP in the cytosol. Isohexadecanoyl-lipoteichoic acid synthesis n=24 linked glucose substituted, encoded by F962_RS09225 or F962_RS22695 or F962_RS08155 or F962_RS22685.
- Isoheptadecanoyllipoteichoic acid (n=24), linked, unsubstituted + 24 UDPglucose <=> 24 H+ + Isoheptadecanoyllipoteichoic acid (n=24), linked, glucose substituted + 24 UDP in the cytosol. Isoheptadecanoyl-lipoteichoic acid synthesis n=24 linked glucose substituted, encoded by F962_RS08155 or F962_RS22685 or F962_RS09225 or F962_RS22695.
- H+ + NADPH + UDP-N-acetyl-3-O-(1-carboxyvinyl)-D-glucosamine => NADP+ + UDP-N-acetylmuramate in the cytosol. UDP-N-acetylenolpyruvoylglucosamine reductase (EC 1.1.1.158), encoded by F962_RS12780.
- L-alanine + ATP + UDP-N-acetylmuramate => ADP + H+ + phosphate + UDP-N-acetylmuramoyl-L-alanine in the cytosol. UDP-N-acetylmuramoyl-L-alanine synthetase (EC 6.3.2.8), encoded by F962_RS06170.
- ATP + D-Glutamate + UDP-N-acetylmuramoyl-L-alanine => ADP + H+ + phosphate + UDP-N-acetylmuramoyl-L-alanyl-D-glutamate in the cytosol. UDP-N-acetylmuramoyl-L-alanyl-D-glutamate synthetase (EC 6.3.2.9), encoded by F962_RS21905.
- meso-2,6-Diaminoheptanedioate + ATP + UDP-N-acetylmuramoyl-L-alanyl-D-glutamate => ADP + H+ + phosphate + UDP-N-acetylmuramoyl-L-alanyl-D-gamma-glutamyl-meso-2,6-diaminopimelate in the cytosol. UDP-N-acetylmuramoyl-L-alanyl-D-glutamyl-meso-2,6-diaminopimelate synthetase (EC 6.3.2.13), encoded by F962_RS06885.
- D-Alanyl-D-alanine + ATP + UDP-N-acetylmuramoyl-L-alanyl-D-gamma-glutamyl-meso-2,6-diaminopimelate => ADP + H+ + phosphate + UDP-N-acetylmuramoyl-L-alanyl-D-glutamyl-meso-2,6-diaminopimeloyl-D-alanyl-D-alanine in the cytosol. UDP-N-acetylmuramoyl-L-alanyl-D-glutamyl-meso-2,6-diaminopimeloyl-D-alanyl-D-alanine synthetase (EC 6.3.2.15), no gene assigned.
- Undecaprenyl phosphate + UDP-N-acetylmuramoyl-L-alanyl-D-glutamyl-meso-2,6-diaminopimeloyl-D-alanyl-D-alanine => Undecaprenyl-diphospho-N-acetylmuramoyl-L-alanyl-D-glutamyl-meso-2,6-diaminopimeloyl-D-alanyl-D-alanine + UMP in the cytosol. phospho-N-acetylmuramoyl-pentapeptide-transferase (meso-2,6-diaminopimelate) (EC 2.7.8.13), encoded by F962_RS06895.
- UDP-N-acetyl-alpha-D-glucosamine(2-) + Undecaprenyl-diphospho-N-acetylmuramoyl-L-alanyl-D-glutamyl-meso-2,6-diaminopimeloyl-D-alanyl-D-alanine => H+ + Undecaprenyl-diphospho-N-acetylmuramoyl-(N-acetylglucosamine)-L-ala-D-glu-meso-2,6-diaminopimeloyl-D-ala-D-ala + UDP in the cytosol. UDP-N-acetylglucosamine-N-acetylmuramyl-(pentapeptide)pyrophosphoryl-undecaprenol N-acetylglucosamine transferase (EC 2.4.1.227), encoded by F962_RS06165.
- ATP + Ammonium + Undecaprenyl-diphospho-N-acetylmuramoyl-(N-acetylglucosamine)-L-ala-D-glu-meso-2,6-diaminopimeloyl-D-ala-D-ala => ADP + H+ + phosphate + Undecaprenyl-diphospho-N-acetylmuramoyl-(N-acetylglucosamine)-L-alanyl-D-glutaminyl-meso-2,6-diaminopimeloyl-D-alanyl-D-alanine in the cytosol. glutamine synthetase (uaagmda) (EC 6.3.1.2), encoded by F962_RS11315.
- Peptidoglycan polymer (n-1 subunits) + H+ + Undecaprenyl-diphospho-N-acetylmuramoyl-(N-acetylglucosamine)-L-ala-D-glu-meso-2,6-diaminopimeloyl-D-ala-D-ala => Peptidoglycan polymer (n subunits) + CO2 + Undecaprenyl diphosphate in the cytosol. Peptidoglycan subunit synthesis, encoded by F962_RS11655 or F962_RS06910.
- H2O + Undecaprenyl diphosphate => H+ + phosphate + Undecaprenyl phosphate in the cytosol. undecaprenyl-diphosphatase (EC 3.6.1.27), encoded by F962_RS08825.
- UDP-N-acetylmuramoyl-L-alanyl-gamma-D-glutamyl-L-lysyl-D-alanyl-D-alanine + Undecaprenyl phosphate => Undecaprenyl-diphospho-N-acetylmuramoyl-L-alanyl-gamma-D-glutamyl-L-lysyl-D-alanyl-D-alanine + UMP in the cytosol. phospho-N-acetylmuramoyl-pentapeptide-transferase (gamma-glutamate) (EC 2.7.8.13), encoded by F962_RS06895.
- Undecaprenyl-diphospho-N-acetylmuramoyl-L-alanyl-gamma-D-glutamyl-L-lysyl-D-alanyl-D-alanine + UDP-N-acetyl-alpha-D-glucosamine(2-) => H+ + Undecaprenyl-diphospho-N-acetylmuramoyl-(N-acetylglucosamine)-L-alanyl-gamma-D-glutamyl-L-lysyl-D-alanyl-D-alanine + UDP in the cytosol. UDP-N-acetylglucosamine-N-acetylmuramyl-(pentapeptide)pyrophosphoryl-undecaprenol N-acetylglucosamine transferase (EC 2.4.1.227), encoded by F962_RS06165.
- ATP + Ammonium + Undecaprenyl-diphospho-N-acetylmuramoyl-(N-acetylglucosamine)-L-alanyl-gamma-D-glutamyl-L-lysyl-D-alanyl-D-alanine => ADP + H+ + phosphate + Undecaprenyl-diphospho-N-acetylmuramoyl-(N-acetylglucosamine)-L-alanyl-D-isoglutaminyl-L-lysyl-D-alanyl-D-alanine in the cytosol. glutamine synthetase (uaaGgla) (EC 6.3.1.2), encoded by F962_RS11315.
- Farnesyl diphosphate + 8 Isopentenyl diphosphate => 8 Diphosphate + Undecaprenyl diphosphate in the cytosol. Undecaprenyl diphosphate synthase (EC 2.5.1.31), encoded by F962_RS13160.
- 2-Octaprenyl-6-methoxy-1,4-benzoquinone + S-Adenosyl-L-methionine => 2-Octaprenyl-3-methyl-6-methoxy-1,4-benzoquinone + S-Adenosyl-L-homocysteine + H+ in the cytosol. URFGTT (EC 2.1.1.-), encoded by 1217640.3.3308_13.peg.